A KEGG organism pathway
Organism: Burkholderia thailandensis E444 (Prokaryotes > Bacteria > Betaproteobacteria > Burkholderia)
Genes are placed on KEGG's reference pathway by orthology. The organism may not use every step.

Reaction sequence 1 (genes listed for only part of it):
1. GTP => 2,5-Diamino-6-(5-phospho-D-ribosylamino)pyrimidin-4(3H)-one. GTP + 4 H2O <=> Formate + 2,5-Diamino-6-(5-phospho-D-ribosylamino)pyrimidin-4(3H)-one + 2 Orthophosphate (R00425, EC 3.5.4.25). Catalysed by GTP cyclohydrolase II: BTJ_5552, ribA (BTJ_3432); 3,4-dihydroxy 2-butanone 4-phosphate synthase / GTP cyclohydrolase II: ribB (BTJ_3293).
2. 2,5-Diamino-6-(5-phospho-D-ribosylamino)pyrimidin-4(3H)-one => 5-Amino-6-(5'-phosphoribosylamino)uracil. 2,5-Diamino-6-(5-phospho-D-ribosylamino)pyrimidin-4(3H)-one + H2O <=> 5-Amino-6-(5'-phosphoribosylamino)uracil + Ammonia (R03459, EC 3.5.4.26). Catalysed by diaminohydroxyphosphoribosylaminopyrimidine deaminase / 5-amino-6-(5-phosphoribosylamino)uracil reductase: ribD (BTJ_5548), ribD (BTJ_3302).
3. 5-Amino-6-(5'-phosphoribosylamino)uracil => 5-Amino-6-(5'-phospho-D-ribitylamino)uracil. 5-Amino-6-(5'-phospho-D-ribitylamino)uracil + NADP+ <=> 5-Amino-6-(5'-phosphoribosylamino)uracil + NADPH + H+ (R03458, EC 1.1.1.193). Catalysed by diaminohydroxyphosphoribosylaminopyrimidine deaminase / 5-amino-6-(5-phosphoribosylamino)uracil reductase: ribD.
4. 5-Amino-6-(5'-phospho-D-ribitylamino)uracil => 5-Amino-6-(1-D-ribitylamino)uracil. Reaction R07280. No gene is listed for this step.
5. New starting compound: D-Ribulose 5-phosphate => L-3,4-Dihydroxybutan-2-one 4-phosphate. D-Ribulose 5-phosphate <=> L-3,4-Dihydroxybutan-2-one 4-phosphate + Formate (R07281, EC 4.1.99.12). Catalysed by 3,4-dihydroxy 2-butanone 4-phosphate synthase: ribB (BTJ_1869); 3,4-dihydroxy 2-butanone 4-phosphate synthase / GTP cyclohydrolase II: ribB.
6. 5-Amino-6-(1-D-ribitylamino)uracil + L-3,4-Dihydroxybutan-2-one 4-phosphate => 6,7-Dimethyl-8-(D-ribityl)lumazine. 5-Amino-6-(1-D-ribitylamino)uracil + L-3,4-Dihydroxybutan-2-one 4-phosphate <=> 6,7-Dimethyl-8-(D-ribityl)lumazine + 2 H2O + Orthophosphate (R04457, EC 2.5.1.78). Catalysed by 6,7-dimethyl-8-ribityllumazine synthase: ribH (BTJ_3292).
7. 6,7-Dimethyl-8-(D-ribityl)lumazine => Riboflavin. 2 6,7-Dimethyl-8-(D-ribityl)lumazine <=> Riboflavin + 5-Amino-6-(1-D-ribitylamino)uracil (R00066, EC 2.5.1.9). Catalysed by riboflavin synthase: ribE (BTJ_3301).
8. Riboflavin => FMN. ATP + Riboflavin <=> ADP + FMN (R00549, EC 2.7.1.26). Catalysed by riboflavin kinase / FMN adenylyltransferase: ribF (BTJ_1650).
9. FMN => FAD. ATP + FMN <=> Diphosphate + FAD (R00161, EC 2.7.7.2). Catalysed by riboflavin kinase / FMN adenylyltransferase: ribF.

Further reactions:
  FMN => Reduced FMN. Reduced FMN + NAD+ <=> FMN + NADH + H+ (R05705, EC 1.5.1.36). Catalysed by flavin reductase (NADH): hpaC (BTJ_4646).
  Reduced FMN => Dimethylbenzimidazole. Reduced FMN + Oxygen <=> Dimethylbenzimidazole + D-Erythrose 4-phosphate + H2O (R09083, EC 1.13.11.79). Catalysed by 5,6-dimethylbenzimidazole synthase: bluB (BTJ_3163).
  Dimethylallyl phosphate + Reduced FMN => Prenylated FMNH2. Dimethylallyl phosphate + Reduced FMN <=> Prenylated FMNH2 + Orthophosphate (R11225, EC 2.5.1.129). Catalysed by flavin prenyltransferase: BTJ_2827.
  FMN => Reduced FMN. Reduced FMN + NADP+ <=> FMN + NADPH + H+ (R05706, EC 1.5.1.38). Catalysed by FMN reductase: BTJ_5297.
  Riboflavin => Reduced riboflavin. Reduced riboflavin + NAD+ <=> Riboflavin + NADH + H+ (R09750, EC 1.5.1.36). Catalysed by flavin reductase (NADH): hpaC.
  FAD => FADH2. FADH2 + NAD+ <=> FAD + NADH + H+ (R09748, EC 1.5.1.36). Catalysed by flavin reductase (NADH): hpaC.
  Dimethylallyl diphosphate => Dimethylallyl phosphate. Dimethylallyl diphosphate + H2O <=> Dimethylallyl phosphate + Orthophosphate (R12896, EC 3.6.1.-). Catalysed by ADP-ribose diphosphatase: BTJ_1332.
  Prenol => Dimethylallyl phosphate. Prenol + ATP <=> Dimethylallyl phosphate + ADP (R12897, EC 2.7.1.-). Catalysed by hydroxyethylthiazole kinase: BTJ_5538.

This pathway is Riboflavin metabolism - Burkholderia thailandensis E444.
KEGG pathway btj00740
Class: Metabolism > Metabolism of cofactors and vitamins
